Cardiolipin Biosynthesis CL(18:3(9Z,12Z,15Z)/18:3(9Z,12Z,15Z)/22:0/22:1(13Z)) (SMP0082126, PW083142)

Organism: Arabidopsis thaliana
Category: Metabolite Pathway / Metabolic

Reactions and transport:
1. NADH + Dihydroxyacetone phosphate + Hydrogen Ion => NAD + Glycerol 3-phosphate; catalyst: Glycerol-3-phosphate dehydrogenase [NAD(+)], chloroplastic (DHAPRD)
2. alpha-Linolenoyl-CoA + Glycerol 3-phosphate => Coenzyme A + LPA(18:3(9Z,12Z,15Z)/0:0); catalyst: glycerol-3-phosphate acyltransferase 1 (GPAT1)
3. alpha-Linolenoyl-CoA + LPA(18:3(9Z,12Z,15Z)/0:0) => Coenzyme A + PA(18:3(9Z,12Z,15Z)/18:3(9Z,12Z,15Z)); catalyst: 1-acyl-sn-glycerol-3-phosphate acyltransferase 3 (LPAT3)
4. Transport: PA(18:3(9Z,12Z,15Z)/18:3(9Z,12Z,15Z)) [Mitochondrial Outer Membrane] => PA(18:3(9Z,12Z,15Z)/18:3(9Z,12Z,15Z)) [Mitochondrial Inner Membrane]
5. Cytidine triphosphate + PA(18:3(9Z,12Z,15Z)/18:3(9Z,12Z,15Z)) => CDP-DG(18:3(9Z,12Z,15Z)/18:3(9Z,12Z,15Z)) + Pyrophosphate; catalyst: Phosphatidate cytidylyltransferase 1 (CDS1); EC 2.7.7.41
6. CDP-DG(18:3(9Z,12Z,15Z)/18:3(9Z,12Z,15Z)) + Glycerol 3-phosphate => Cytidine monophosphate + PGP(18:3(9Z,12Z,15Z)/18:3(9Z,12Z,15Z)); catalyst: CDP-diacylglycerol--glycerol-3-phosphate 3-phosphatidyltransferase 1, chloroplastic (PGP1); EC 2.7.8.5
7. Water + PGP(18:3(9Z,12Z,15Z)/18:3(9Z,12Z,15Z)) => PG(18:3(9Z,12Z,15Z)/18:3(9Z,12Z,15Z)) + Phosphate; catalyst: Putative dual specificity protein phosphatase DSP8 (AT2G35680)
8. PG(18:3(9Z,12Z,15Z)/18:3(9Z,12Z,15Z)) + CDP-DG(22:0/22:1(13Z)) => Cytidine monophosphate + CL(18:3(9Z,12Z,15Z)/18:3(9Z,12Z,15Z)/22:0/22:1(13Z)); catalyst: Cardiolipin synthase (CMP-forming), mitochondrial (CLS)

Linked pathways:
Glycolysis via Dihydroxyacetone phosphate

Proteins:
Cardiolipin synthase (CMP-forming), mitochondrial (CLS, Q93YW7); Phosphatidate cytidylyltransferase 1 (CDS1, O04928); 1-acyl-sn-glycerol-3-phosphate acyltransferase 3 (LPAT3, Q9SYC8); Putative dual specificity protein phosphatase DSP8 (AT2G35680, Q9ZQP1); glycerol-3-phosphate acyltransferase 1 (GPAT1, Q9SHJ5); CDP-diacylglycerol--glycerol-3-phosphate 3-phosphatidyltransferase 1, chloroplastic (PGP1, O80952); Glycerol-3-phosphate dehydrogenase [NAD(+)] 1, chloroplastic (DHAPRD, Q9SCX9)

Metabolites:
CDP-DG(18:3(9Z,12Z,15Z)/18:3(9Z,12Z,15Z)); CDP-DG(22:0/22:1(13Z)); CL(18:3(9Z,12Z,15Z)/18:3(9Z,12Z,15Z)/22:0/22:1(13Z)); Coenzyme A; Cytidine monophosphate; Cytidine triphosphate; Dihydroxyacetone phosphate; Glycerol 3-phosphate; Hydrogen Ion; LPA(18:3(9Z,12Z,15Z)/0:0); NAD; NADH; PA(18:3(9Z,12Z,15Z)/18:3(9Z,12Z,15Z)); PG(18:3(9Z,12Z,15Z)/18:3(9Z,12Z,15Z)); PGP(18:3(9Z,12Z,15Z)/18:3(9Z,12Z,15Z)); Phosphate; Pyrophosphate; Water; alpha-Linolenoyl-CoA

Description:
Cardiolipin (CL) is an important component of the inner mitochondrial membrane, and it is essential for the optimal function of numerous enzymes that are involved in mitochondrial energy metabolism (Wikipedia). Cardiolipin biosynthesis occurs mainly in the mitochondria. All membrane-localized enzymes are coloured dark green in the image. First, dihydroxyacetone phosphate (or glycerone phosphate) from glycolysis is used by the chloroplastic enzyme glycerol-3-phosphate dehydrogenase [NAD(+)] to synthesize sn-glycerol 3-phosphate. Second, the mitochondrial enzyme glycerol-3-phosphate acyltransferase esterifies an acyl-group to the sn-1 position of sn-glycerol 3-phosphate to form 1-acyl-sn-glycerol 3-phosphate (lysophosphatidic acid or LPA). Third, the enzyme 1-acyl-sn-glycerol-3-phosphate acyltransferase converts LPA into phosphatidic acid (PA or 1,2-diacyl-sn-glycerol 3-phosphate) by esterifying an acyl-group to the sn-2 position of the glycerol backbone. PA is then transferred to the inner mitochondrial membrane to continue cardiolipin synthesis. Fourth, magnesium-dependent phosphatidate cytidylyltransferase catalyzes the conversion of PA into CDP-diacylglycerol. Fifth, CDP-diacylglycerol--glycerol-3-phosphate 3-phosphatidyltransferase synthesizes phosphatidylglycerophosphate (PGP). Sixth, phosphatidylglycerophosphatase and protein-tyrosine phosphatase dephosphorylates PGP to form phosphatidylglycerol (PG). Last, cardiolipin synthase catalyzes the synthesis of cardiolipin by transferring a phosphatidyl group from a second CDP-diacylglycerol to PG. It requires a divalent metal cation cofactor.

References:
PMID 22409430, PMID 22303259, PMID 9628582, PMID 27862469, PMID 14593172, PMID 12897259, PMID 11130712, PMID 14993207, PMID 9085581, PMID 12068104, PMID 10617197